queuosine biosynthesis in [Ruminococcus] lactaris ATCC 29176
Subsystem of Generated by homology with MetaCyc database (JunGeng/Microbiota-D3), a genome-scale metabolic model of [Ruminococcus] lactaris ATCC 29176. It holds 3 reactions and 3 genes.

reaction | equation | compartment | EC | gene rule | PMID
tRNA-guanine transglycosylase | preQ1 + 16S rRNA guanine => guanine + a 7-aminomethyl-7-deazaguanine at position 34 of a tRNA containing GUN anticodon | system | 2.4.2.29 | tgt [WP_005610181.1] | -
tRNA preQ134 S-adenosylmethionine ribosyltransferase-isomerase | S-Adenosyl-L-methionine + a 7-aminomethyl-7-deazaguanine at position 34 of a tRNA containing GUN anticodon => adenine + L-methionine + H+ + a tRNA epoxyqueuosine | system | 2.4.99.17 | queA [WP_005609249.1] | -
epoxyqueuosine reductase | A(H2) + a tRNA epoxyqueuosine => an oxidized electron carrier + H2O + a queuosine34 in tRNA | system | 1.17.99.6 | NQ541_RS03555 [WP_005609266.1] | -